palmitate biosynthesis II (type II fatty acid synthase) in an organism or community that the file does not name
Subsystem of CA (cumbof/muODE), a genome-scale metabolic model of an organism or community that the file does not name. It holds 82 reactions and 6 genes.

1. Dodecanoyl-[acyl-carrier protein]:malonyl-CoA C-acyltransferase(decarboxylating, oxoacyl- and enoyl-reducing) (rxn05324_c0), EC 1.3.1.9
   H+ + NADH + (2E)-Dodecenoyl-[acp] => NAD + Dodecanoyl-ACP  (cytosol)
   Genes: AAVN02000003_1_194

2. dodecanoyl-[acyl-carrier-protein]:malonyl-[acyl-carrier-protein] C-acyltransferase (decarboxylating) (rxn05345_c0), EC 2.3.1.179, 2.3.1.41
   H+ + Dodecanoyl-ACP + Malonyl-acyl-carrierprotein- => CO2 + 3-oxotetradecanoyl-acp + ACP  (cytosol)
   Genes: AAVN02000003_1_192 or AAVN02000003_1_196 or AAVN02000003_1_197

3. (3R)-3-Hydroxytetradecanoyl-[acyl-carrier-protein]:NADP+ oxidoreductase (rxn05342_c0), EC 1.1.1.100
   NADP + HMA <=> H+ + NADPH + 3-oxotetradecanoyl-acp  (cytosol)
   Genes: AAVN02000003_1_196

4. Dodecanoyl-[acyl-carrier-protein] hydrolase (rxn06556_c0), EC 3.1.2.21
   H2O + Dodecanoyl-ACP => H+ + ACP + ddca  (cytosol)
   Genes: AAVN02000005_1_88 or AAVN02000006_1_26

5. (3R)-3-Hydroxybutanoyl-[acyl-carrier-protein] hydro-lyase (rxn05329_c0), EC 4.2.1.59
   (R)-3-Hydroxybutanoyl-[acyl-carrier protein] => H2O + But-2-enoyl-[acyl-carrier protein]  (cytosol)

6. Butyryl-[acyl-carrier protein]:malonyl-CoA C-acyltransferase(decarboxylating, oxoacyl- and enoyl-reducing) (rxn05322_c0), EC 1.3.1.9
   H+ + NADH + But-2-enoyl-[acyl-carrier protein] => NAD + Butyryl-ACP  (cytosol)
   Genes: AAVN02000003_1_194

7. butyryl-[acyl-carrier protein]:malonyl-[acyl-carrier-protein] C-acyltransferase (decarboxylating) (rxn05346_c0), EC 2.3.1.179, 2.3.1.41
   H+ + Butyryl-ACP + Malonyl-acyl-carrierprotein- => CO2 + 3-Oxohexanoyl-[acp] + ACP  (cytosol)
   Genes: AAVN02000003_1_192 or AAVN02000003_1_196 or AAVN02000003_1_197

8. (3R)-3-Hydroxyhexanoyl-[acyl-carrier-protein]:NADP+ oxidoreductase (rxn05337_c0), EC 1.1.1.100
   NADP + D-3-Hydroxyhexanoyl-[acp] <=> H+ + NADPH + 3-Oxohexanoyl-[acp]  (cytosol)
   Genes: AAVN02000003_1_196

9. 3-hydroxyacyl-[acyl-carrier-protein] dehydratase (n-C4:0) (rxn07981_c0), EC 4.2.1.59
   (R)-3-Hydroxyacyl-[acyl-carrier protein] <=> H2O + But-2-enoyl-[acyl-carrier protein]  (cytosol)

10. (3R)-3-Hydroxybutanoyl-[acyl-carrier-protein] hydro-lyase (rxn05330_c0), EC 2.3.1.85, 2.3.1.86
   D-3-Hydroxyhexanoyl-[acp] <=> H2O + (2E)-Hexenoyl-[acp]  (cytosol)
   Genes: AAVN02000003_1_196

11. Hexanoyl-[acyl-carrier protein]:malonyl-CoA C-acyltransferase(decarboxylating, oxoacyl- and enoyl-reducing) (rxn05326_c0), EC 1.3.1.9
   H+ + NADH + (2E)-Hexenoyl-[acp] => NAD + Hexanoyl-ACP  (cytosol)
   Genes: AAVN02000003_1_194

12. hexanoyl-[acyl-carrier protein]:malonyl-[acyl-carrier-protein] C-acyltransferase (decarboxylating) (rxn05350_c0), EC 2.3.1.179, 2.3.1.41
   H+ + Hexanoyl-ACP + Malonyl-acyl-carrierprotein- => CO2 + 3-oxooctanoyl-acp + ACP  (cytosol)
   Genes: AAVN02000003_1_192 or AAVN02000003_1_196 or AAVN02000003_1_197

13. (3R)-3-Hydroxyoctanoyl-[acyl-carrier-protein]:NADP+ oxidoreductase (rxn05341_c0), EC 1.1.1.100
   NADP + (R)-3-Hydroxyoctanoyl-[acyl-carrier protein] <=> H+ + NADPH + 3-oxooctanoyl-acp  (cytosol)
   Genes: AAVN02000003_1_196

14. (3R)-3-Hydroxypalmitoyl-[acyl-carrier-protein] hydro-lyase (rxn05332_c0), EC 2.3.1.85, 2.3.1.86
   R-3-hydroxypalmitoyl-acyl-carrierprotein- <=> H2O + (2E)-Hexadecenoyl-[acp]  (cytosol)
   Genes: AAVN02000003_1_196

15. Hexadecanoyl-[acyl-carrier protein]:malonyl-CoA C-acyltransferase(decarboxylating, oxoacyl- and enoyl-reducing) (rxn05328_c0), EC 1.3.1.9
   H+ + NADH + (2E)-Hexadecenoyl-[acp] => NAD + hexadecanoyl-acp  (cytosol)
   Genes: AAVN02000003_1_194

16. trans hexadecenoyl-[acp] reductase (rxn08392_c0), EC 1.3.1.9
   H+ + NADH + (2E)-Hexadecenoyl-[acp] => NAD + Palmitoyl-ACP  (cytosol)
   Genes: AAVN02000003_1_194

17. 3-oxoacyl-[acyl-carrier-protein] synthase (n-C18:0) (rxn08001_c0), EC 2.3.1.179, 2.3.1.41
   H+ + Malonyl-acyl-carrierprotein- + Palmitoyl-ACP => CO2 + ACP + 3-Oxooctadecanoyl-[acyl-carrier protein]  (cytosol)
   Genes: AAVN02000003_1_197

18. 3-oxoacyl-[acyl-carrier-protein] reductase (n-C18:0) (rxn07992_c0), EC 1.1.1.100
   H+ + NADPH + 3-Oxooctadecanoyl-[acyl-carrier protein] <=> NADP + R-3-Hydroxyoctadecanoyl-acyl-carrierprotein-  (cytosol)
   Genes: AAVN02000003_1_196

19. 3-hydroxyacyl-[acyl-carrier-protein] dehydratase (n-C18:0) (rxn07979_c0), EC 4.2.1.59
   R-3-Hydroxyoctadecanoyl-acyl-carrierprotein- => H2O + trans-octadec-2-enoyl-[acyl-carrier protein]  (cytosol)

20. (3R)-3-Hydroxybutanoyl-[acyl-carrier-protein] hydro-lyase (rxn05334_c0), EC 2.3.1.85, 2.3.1.86
   (R)-3-Hydroxyoctanoyl-[acyl-carrier protein] => H2O + (2E)-Octenoyl-[acp]  (cytosol)
   Genes: AAVN02000003_1_196

21. Octanoyl-[acyl-carrier protein]:malonyl-CoA C-acyltransferase(decarboxylating, oxoacyl- and enoyl-reducing) (rxn05325_c0), EC 1.3.1.9
   H+ + NADH + (2E)-Octenoyl-[acp] => NAD + Octanoyl-ACP  (cytosol)
   Genes: AAVN02000003_1_194

22. Octanoyl-[acyl-carrier protein]:malonyl-[acyl-carrier-protein] C-acyltransferase (decarboxylating) (rxn05343_c0), EC 2.3.1.179, 2.3.1.41
   H+ + Octanoyl-ACP + Malonyl-acyl-carrierprotein- => CO2 + 3-oxodecanoyl-acp + ACP  (cytosol)
   Genes: AAVN02000003_1_192 or AAVN02000003_1_196 or AAVN02000003_1_197

23. (3R)-3-Hydroxydecanoyl-[acyl-carrier-protein]:NADP+ oxidoreductase (rxn05338_c0), EC 1.1.1.100
   H+ + NADPH + 3-oxodecanoyl-acp => NADP + (R)-3-Hydroxydecanoyl-[acyl-carrier protein]  (cytosol)
   Genes: AAVN02000003_1_196

24. (3R)-3-Hydroxybutanoyl-[acyl-carrier-protein] hydro-lyase (rxn05333_c0), EC 2.3.1.85, 2.3.1.86
   (R)-3-Hydroxydecanoyl-[acyl-carrier protein] <=> H2O + (2E)-Decenoyl-[acp]  (cytosol)
   Genes: AAVN02000003_1_196

25. Decanoyl-[acyl-carrier protein]:malonyl-CoA C-acyltransferase(decarboxylating, oxoacyl- and enoyl-reducing) (rxn05327_c0), EC 1.3.1.9
   H+ + NADH + (2E)-Decenoyl-[acp] => NAD + Decanoyl-ACP  (cytosol)
   Genes: AAVN02000003_1_194

26. Decanoyl-[acyl-carrier protein]:malonyl-[acyl-carrier-protein] C-acyltransferase (decarboxylating) (rxn05348_c0), EC 2.3.1.179, 2.3.1.41
   H+ + Decanoyl-ACP + Malonyl-acyl-carrierprotein- => CO2 + 3-oxododecanoyl-acp + ACP  (cytosol)
   Genes: AAVN02000003_1_192 or AAVN02000003_1_196 or AAVN02000003_1_197

27. (3R)-3-Hydroxydodecanoyl-[acyl-carrier-protein]:NADP+ oxidoreductase (rxn05340_c0), EC 1.1.1.100
   NADP + D-3-Hydroxydodecanoyl-[acp] <=> H+ + NADPH + 3-oxododecanoyl-acp  (cytosol)
   Genes: AAVN02000003_1_196

28. fatty-acyl-ACP hydrolase (rxn08433_c0), EC 3.1.2.14
   H2O + Decanoyl-ACP => H+ + ACP + Decanoate  (cytosol)

29. fatty-acyl-ACP hydrolase (rxn08438_c0), EC 3.1.2.14
   H2O + Octanoyl-ACP => H+ + ACP + octanoate  (cytosol)

30. (3R)-3-Hydroxypalmitoyl-[acyl-carrier-protein] hydro-lyase (rxn05335_c0), EC 2.3.1.85, 2.3.1.86
   HMA <=> H2O + (2E)-Tetradecenoyl-[acp]  (cytosol)
   Genes: AAVN02000003_1_196

31. Tetradecanoyl-[acyl-carrier protein]:malonyl-CoA C-acyltransferase(decarboxylating, oxoacyl- and enoyl-reducing) (rxn05323_c0), EC 1.3.1.9
   H+ + NADH + (2E)-Tetradecenoyl-[acp] => NAD + Myristoyl-ACP  (cytosol)
   Genes: AAVN02000003_1_194

32. Tetradecanoyl-[acyl-carrier protein]:malonyl-[acyl-carrier-protein] C-acyltransferase (decarboxylating) (rxn05344_c0), EC 2.3.1.179, 2.3.1.41
   H+ + Myristoyl-ACP + Malonyl-acyl-carrierprotein- => CO2 + 3-oxohexadecanoyl-acp + ACP  (cytosol)
   Genes: AAVN02000003_1_192 or AAVN02000003_1_196 or AAVN02000003_1_197

33. (3R)-3-Hydroxypalmitoyl-[acyl-carrier-protein]:NADP+ oxidoreductase (rxn05336_c0), EC 1.1.1.100
   NADP + R-3-hydroxypalmitoyl-acyl-carrierprotein- <=> H+ + NADPH + 3-oxohexadecanoyl-acp  (cytosol)
   Genes: AAVN02000003_1_196

34. fatty-acyl-ACP hydrolase (rxn08434_c0), EC 3.1.2.14
   H2O + Myristoyl-ACP => H+ + ACP + Myristic acid  (cytosol)

35. (3R)-3-Hydroxybutanoyl-[acyl-carrier protein]:NADP+ oxidoreductase (rxn05339_c0), EC 1.1.1.100
   NADP + (R)-3-Hydroxybutanoyl-[acyl-carrier protein] <=> H+ + NADPH + Acetoacetyl-ACP  (cytosol)
   Genes: AAVN02000003_1_196

36. 4-methyl-3-oxo-hexanoyl-ACP:NADP+ oxidoreductase (rxn05360_c0), EC 1.1.1.100
   H+ + NADPH + 4-methyl-3-oxo-hexanoyl-ACP <=> NADP + 4-methyl-3-hydroxy-hexanoyl-ACP  (cytosol)
   Genes: AAVN02000003_1_196

37. 6-methyl-3-oxo-octanoyl-ACP:NADP+ oxidoreductase (rxn05364_c0), EC 1.1.1.100
   H+ + NADPH + 6-methyl-3-oxo-octanoyl-ACP <=> NADP + 6-methyl-3-hydroxy-octanoyl-ACP  (cytosol)
   Genes: AAVN02000003_1_196

38. 8-methyl-3-oxo-decanoyl-ACP:NADP+ oxidoreductase (rxn05368_c0), EC 1.1.1.100
   H+ + NADPH + 8-methyl-3-oxo-decanoyl-ACP <=> NADP + 8-methyl-3-hydroxy-decanoyl-ACP  (cytosol)
   Genes: AAVN02000003_1_196

39. 10-methyl-3-oxo-dodecanoyl-ACP:NADP+ oxidoreductase (rxn05372_c0), EC 1.1.1.100
   H+ + NADPH + 10-methyl-3-oxo-dodecanoyl-ACP <=> NADP + 10-methyl-3-hydroxy-dodecanoyl-ACP  (cytosol)
   Genes: AAVN02000003_1_196

40. 12-methyl-3-oxo-tetra-decanoyl-ACP:NADP+ oxidoreductase (rxn05376_c0), EC 1.1.1.100
   H+ + NADPH + 12-methyl-3-oxo-tetra-decanoyl-ACP <=> NADP + 12-methyl-3-hydroxy-tetra-decanoyl-ACP  (cytosol)
   Genes: AAVN02000003_1_196

41. 14-methyl-3-oxo-hexa-decanoyl-ACP:NADP+ oxidoreductase (rxn05380_c0), EC 1.1.1.100
   H+ + NADPH + 14-methyl-3-oxo-hexa-decanoyl-ACP <=> NADP + 14-methyl-3-hydroxy-hexa-decanoyl-ACP  (cytosol)
   Genes: AAVN02000003_1_196

42. 5-methyl-3-oxo-hexanoyl-ACP:NADP+ oxidoreductase (rxn05385_c0), EC 1.1.1.100
   H+ + NADPH + 5-methyl-3-oxo-hexanoyl-ACP <=> NADP + 5-methyl-3-hydroxy-hexanoyl-ACP  (cytosol)
   Genes: AAVN02000003_1_196

43. 7-methyl-3-oxo-octanoyl-ACP:NADP+ oxidoreductase (rxn05389_c0), EC 1.1.1.100
   H+ + NADPH + 7-methyl-3-oxo-octanoyl-ACP <=> NADP + 7-methyl-3-hydroxy-octanoyl-ACP  (cytosol)
   Genes: AAVN02000003_1_196

44. 9-methyl-3-oxo-decanoyl-ACP:NADP+ oxidoreductase (rxn05393_c0), EC 1.1.1.100
   H+ + NADPH + 9-methyl-3-oxo-decanoyl-ACP <=> NADP + 9-methyl-3-hydroxy-decanoyl-ACP  (cytosol)
   Genes: AAVN02000003_1_196

45. 11-methyl-3-oxo-dodecanoyl-ACP:NADP+ oxidoreductase (rxn05397_c0), EC 1.1.1.100
   H+ + NADPH + 11-methyl-3-oxo-dodecanoyl-ACP <=> NADP + 11-methyl-3-hydroxy-dodecanoyl-ACP  (cytosol)
   Genes: AAVN02000003_1_196

46. 13-methyl-3-oxo-tetra-decanoyl-ACP:NADP+ oxidoreductase (rxn05401_c0), EC 1.1.1.100
   H+ + NADPH + 13-methyl-3-oxo-tetra-decanoyl-ACP <=> NADP + 13-methyl-3-hydroxy-tetra-decanoyl-ACP  (cytosol)
   Genes: AAVN02000003_1_196

47. 15-methyl-3-oxo-hexa-decanoyl-ACP:NADP+ oxidoreductase (rxn05405_c0), EC 1.1.1.100
   H+ + NADPH + 15-methyl-3-oxo-hexa-decanoyl-ACP <=> NADP + 15-methyl-3-hydroxy-hexa-decanoyl-ACP  (cytosol)
   Genes: AAVN02000003_1_196

48. 4-methyl-3-oxo-pentanoyl-ACP:NADP+ oxidoreductase (rxn05410_c0), EC 1.1.1.100
   H+ + NADPH + 4-methyl-3-oxo-pentanoyl-ACP <=> NADP + 4-methyl-3-hydroxy-pentanoyl-ACP  (cytosol)
   Genes: AAVN02000003_1_196

49. 6-methyl-3-oxo-heptanoyl-ACP:NADP+ oxidoreductase (rxn05414_c0), EC 1.1.1.100
   H+ + NADPH + 6-methyl-3-oxo-heptanoyl-ACP <=> NADP + 6-methyl-3-hydroxy-heptanoyl-ACP  (cytosol)
   Genes: AAVN02000003_1_196

50. 8-methyl-3-oxo-nonanoyl-ACP:NADP+ oxidoreductase (rxn05418_c0), EC 1.1.1.100
   H+ + NADPH + 8-methyl-3-oxo-nonanoyl-ACP <=> NADP + 8-methyl-3-hydroxy-nonanoyl-ACP  (cytosol)
   Genes: AAVN02000003_1_196

51. 10-methyl-3-oxo-undecanoyl-ACP:NADP+ oxidoreductase (rxn05422_c0), EC 1.1.1.100
   H+ + NADPH + 10-methyl-3-oxo-undecanoyl-ACP <=> NADP + 10-methyl-3-hydroxy-undecanoyl-ACP  (cytosol)
   Genes: AAVN02000003_1_196

52. 12-methyl-3-oxo-tridecanoyl-ACP:NADP+ oxidoreductase (rxn05426_c0), EC 1.1.1.100
   H+ + NADPH + 12-methyl-3-oxo-tridecanoyl-ACP <=> NADP + 12-methyl-3-hydroxy-tridecanoyl-ACP  (cytosol)
   Genes: AAVN02000003_1_196

53. 14-methyl-3-oxo-pentadecanoyl-ACP:NADP+ oxidoreductase (rxn05430_c0), EC 1.1.1.100
   H+ + NADPH + 14-methyl-3-oxo-pentadecanoyl-ACP <=> NADP + 14-methyl-3-hydroxy-pentadecanoyl-ACP  (cytosol)
   Genes: AAVN02000003_1_196

54. 3-Hydroxyoctodecanoyl-ACP:NADP+ oxidoreductase (rxn05461_c0), EC 1.1.1.100
   H+ + NADPH + 3-Oxooctodecanoyl-ACP <=> NADP + 3-Hydroxyoctodecanoyl-ACP  (cytosol)
   Genes: AAVN02000003_1_196

55. acyl-[acyl-carrier-protein]:NAD+ oxidoreductase (rxn05994_c0), EC 1.3.1.9
   H+ + NADH + trans-2,3-Dehydroacyl-[acyl-carrier protein] => NAD + Acyl-[acyl-carrier protein]  (cytosol)
   Genes: AAVN02000003_1_194

56. (3R)-3-Hydroxypalmitoyl-[acyl-carrier protein] hydro-lyase (rxn06698_c0), EC 4.2.1.59
   R-3-hydroxypalmitoyl-acyl-carrierprotein- <=> H2O + 2-Hexadecenoyl-[acyl-carrier protein]  (cytosol)

57. rxn07579 (rxn07579_c0), EC 1.3.1.9
   H+ + NADH + (2E)-Octadecenoyl-[acp] => NAD + Stearoyl-[acyl-carrier protein]  (cytosol)
   Genes: AAVN02000003_1_194

58. RXN-9548 (rxn34724_c0), EC 3.1.2.14
   H2O + Stearoyl-[acyl-carrier protein] => H+ + ACP + ocdca  (cytosol)

59. 3-oxoacyl-[acyl-carrier-protein] synthase (n-C12:1) (rxn07997_c0), EC 2.3.1.179, 2.3.1.41
   H+ + Malonyl-acyl-carrierprotein- + cis-dec-3-enoyl-[acyl-carrier protein] => CO2 + ACP + 3-oxo-cis-dodec-5-enoyl-[acyl-carrier protein]  (cytosol)
   Genes: AAVN02000003_1_197

60. 3-oxoacyl-[acyl-carrier-protein] reductase (n-C12:1) (rxn07987_c0), EC 1.1.1.100
   H+ + NADPH + 3-oxo-cis-dodec-5-enoyl-[acyl-carrier protein] <=> NADP + (R)-3-hydroxy-cis-dodec-5-enoyl-[acyl-carrier protein]  (cytosol)
   Genes: AAVN02000003_1_196

61. 3-hydroxyacyl-[acyl-carrier-protein] dehydratase (n-C12:1) (rxn07976_c0), EC 4.2.1.59
   (R)-3-hydroxy-cis-dodec-5-enoyl-[acyl-carrier protein] => H2O + trans-3-cis-5-dodecenoyl-[acyl-carrier protein]  (cytosol)

62. enoyl-[acyl-carrier-protein] reductase (NADH) (n-C12:1) (rxn08386_c0), EC 1.3.1.9
   H+ + NADH + trans-3-cis-5-dodecenoyl-[acyl-carrier protein] <=> NAD + cis-dodec-5-enoyl-[acyl-carrier protein]  (cytosol)
   Genes: AAVN02000003_1_194

63. 3-oxoacyl-[acyl-carrier-protein] synthase (n-C14:1) (rxn07998_c0), EC 2.3.1.179, 2.3.1.41
   H+ + Malonyl-acyl-carrierprotein- + cis-dodec-5-enoyl-[acyl-carrier protein] => CO2 + ACP + 3-oxo-cis-myristol-7-eoyl-[acyl-carrier protein]  (cytosol)
   Genes: AAVN02000003_1_197

64. 3-oxoacyl-[acyl-carrier-protein] reductase (n-C14:1) (rxn07989_c0), EC 1.1.1.100
   H+ + NADPH + 3-oxo-cis-myristol-7-eoyl-[acyl-carrier protein] <=> NADP + (R)-3-hydroxy-cis-myristol-7-eoyl-[acyl-carrier protein]  (cytosol)
   Genes: AAVN02000003_1_196

65. 3-hydroxyacyl-[acyl-carrier-protein] dehydratase (n-C14:1) (rxn07977_c0), EC 4.2.1.59
   (R)-3-hydroxy-cis-myristol-7-eoyl-[acyl-carrier protein] => H2O + trans-3-cis-7-myristoleoyl-[acyl-carrier protein]  (cytosol)

66. enoyl-[acyl-carrier-protein] reductase (NADH) (n-C14:1) (rxn08390_c0), EC 1.3.1.9
   H+ + NADH + trans-3-cis-7-myristoleoyl-[acyl-carrier protein] <=> NAD + Tetradecenoyl-ACP  (cytosol)
   Genes: AAVN02000003_1_194

67. 3-oxoacyl-[acyl-carrier-protein] synthase (n-C16:1) (rxn08000_c0), EC 2.3.1.179, 2.3.1.41
   H+ + Malonyl-acyl-carrierprotein- + Tetradecenoyl-ACP => CO2 + ACP + 3-oxo-cis-palm-9-eoyl-[acyl-carrier protein]  (cytosol)
   Genes: AAVN02000003_1_197

68. 3-oxoacyl-[acyl-carrier-protein] reductase (n-C16:1) (rxn07991_c0), EC 1.1.1.100
   H+ + NADPH + 3-oxo-cis-palm-9-eoyl-[acyl-carrier protein] <=> NADP + (R)-3-hydroxy-cis-palm-9-eoyl-[acyl-carrier protein]  (cytosol)
   Genes: AAVN02000003_1_196

69. 3-hydroxyacyl-[acyl-carrier-protein] dehydratase (n-C16:1) (rxn07978_c0), EC 4.2.1.59
   (R)-3-hydroxy-cis-palm-9-eoyl-[acyl-carrier protein] => H2O + trans-3-cis-9-palmitoleoyl-[acyl-carrier protein]  (cytosol)

70. enoyl-[acyl-carrier-protein] reductase (NADH) (n-C16:1) (rxn08394_c0), EC 1.3.1.9
   H+ + NADH + trans-3-cis-9-palmitoleoyl-[acyl-carrier protein] <=> NAD + Hexadecenoyl-ACP  (cytosol)
   Genes: AAVN02000003_1_194

71. 3-oxoacyl-[acyl-carrier-protein] synthase (n-C18:1) (rxn08002_c0), EC 2.3.1.179, 2.3.1.41
   H+ + Malonyl-acyl-carrierprotein- + Hexadecenoyl-ACP => CO2 + ACP + 3-oxo-cis-vacc-11-enoyl-[acyl-carrier protein]  (cytosol)
   Genes: AAVN02000003_1_197

72. 3-oxoacyl-[acyl-carrier-protein] reductase (n-C18:1) (rxn07993_c0), EC 1.1.1.100
   H+ + NADPH + 3-oxo-cis-vacc-11-enoyl-[acyl-carrier protein] <=> NADP + (R)-3-hydroxy-cis-vacc-11-enoyl-[acyl-carrier protein]  (cytosol)
   Genes: AAVN02000003_1_196

73. 3-hydroxyacyl-[acyl-carrier-protein] dehydratase (n-C18:1) (rxn07980_c0), EC 4.2.1.59
   (R)-3-hydroxy-cis-vacc-11-enoyl-[acyl-carrier protein] => H2O + trans-3-cis-11-vacceoyl-[acyl-carrier protein]  (cytosol)

74. enoyl-[acyl-carrier-protein] reductase (NADH) (n-C18:1) (rxn08398_c0), EC 1.3.1.9
   H+ + NADH + trans-3-cis-11-vacceoyl-[acyl-carrier protein] <=> NAD + Octadecenoyl-ACP  (cytosol)
   Genes: AAVN02000003_1_194

75. fatty-acyl-ACP hydrolase (rxn09456_c0), EC 3.1.2.14
   H2O + Octadecanoyl-ACP => H+ + ACP + ocdca  (cytosol)

76. b-ketoacyl synthetase (Iso-C14:0) (rxn13667_c0), EC 2.3.1.179, 2.3.1.41
   12 H+ + 8 NADPH + 4 Malonyl-acyl-carrierprotein- + Iso-C6:0 ACP => 4 H2O + 8 NADP + 4 CO2 + 4 ACP + Iso-C14:0 ACP  (cytosol)
   Genes: AAVN02000003_1_197

77. b-ketoacyl synthetase (Iso-C15:0) (rxn13668_c0), EC 2.3.1.179, 2.3.1.41
   12 H+ + 8 NADPH + 4 Malonyl-acyl-carrierprotein- + Iso-C7:0 ACP => 4 H2O + 8 NADP + 4 CO2 + 4 ACP + iso-C15:0 ACP  (cytosol)
   Genes: AAVN02000003_1_197

78. b-ketoacyl synthetase (C15:0) (rxn13669_c0), EC 2.3.1.179, 2.3.1.41
   15 H+ + 10 NADPH + 5 Malonyl-acyl-carrierprotein- + Fatty Acid (n-C5:0 ACP) => 5 H2O + 10 NADP + 5 CO2 + 5 ACP + pentadecanoyl-ACP (n-C15:0ACP)  (cytosol)
   Genes: AAVN02000003_1_197

79. b-ketoacyl synthetase (Iso-C16:0) (rxn13671_c0), EC 2.3.1.179, 2.3.1.41
   15 H+ + 10 NADPH + 5 Malonyl-acyl-carrierprotein- + Iso-C6:0 ACP => 5 H2O + 10 NADP + 5 CO2 + 5 ACP + Iso-C16:0 ACP  (cytosol)
   Genes: AAVN02000003_1_197

80. b-ketoacyl synthetase (C17:0) (rxn13673_c0), EC 2.3.1.179, 2.3.1.41
   18 H+ + 12 NADPH + 6 Malonyl-acyl-carrierprotein- + Fatty Acid (n-C5:0 ACP) => 6 H2O + 12 NADP + 6 CO2 + 6 ACP + heptadecanoyl-ACP (n-C17:0ACP)  (cytosol)
   Genes: AAVN02000003_1_197

81. MALONYL-ACPDECARBOX-RXN (rxn27984_c0), EC 2.3.1.179, 2.3.1.41
   H+ + Malonyl-acyl-carrierprotein- => CO2 + Acetyl-ACP  (cytosol)
   Genes: AAVN02000003_1_197

82. Acyl-[acyl-carrier-protein]:malonyl-[acyl-carrier-protein] C-acyltransferase (decarboxylating) (rxn05347_c0), EC 2.3.1.179, 2.3.1.41
   H+ + Malonyl-acyl-carrierprotein- + Acetyl-ACP => CO2 + Acetoacetyl-ACP + ACP  (cytosol)
   Genes: AAVN02000003_1_192 or AAVN02000003_1_196 or AAVN02000003_1_197

Genes: AAVN02000003_1_194, AAVN02000003_1_196, AAVN02000003_1_192, AAVN02000003_1_197, AAVN02000005_1_88, AAVN02000006_1_26